Glycerolipid metabolism in Burkholderia sp. YI23
Subsystem of Path2Models BMID000000141872, a genome-scale metabolic model of Burkholderia sp. YI23. It holds 9 reactions and 16 genes.
The model assigns no subsystems; reactions are grouped by the KEGG pathway of their KEGG reaction, so a group may be only a fragment of its pathway. Arrows are two-way because the pipeline did not curate directions.

reaction | equation | compartment | EC | gene rule | PMID
ATP:(R)-glycerate 3-phosphotransferase | H(+) + 3-phospho-D-glycerate + ADP ⇌ D-glycerate + ATP | intracellular | 2.7.1.31 | BYI23_A012120 | -
D-Glyceraldehyde:NAD+ oxidoreductase | H2O + D-glyceraldehyde + NAD(+) ⇌ 2 H(+) + NADH(2-) + D-glycerate | intracellular | 1.2.1.3 | BYI23_A020160 or BYI23_B006940 | -
ATP:glycerone phosphotransferase | H(+) + ADP + glycerone phosphate ⇌ ATP + glycerone | intracellular | 2.7.1.29 | BYI23_B006200 or BYI23_B006210 or BYI23_C002700 or BYI23_C002710 or BYI23_C005880 or BYI23_C005890 | -
acyl-CoA:1-acyl-sn-glycerol-3-phosphate 2-O-acyltransferase | a 1,2-diacylglycerol-3-phosphate + CoA ⇌ 1-acyl-sn-glycerol 3-phosphate + acyl-CoA | intracellular | 2.3.1.51 | BYI23_A003950 or BYI23_A020900 or BYI23_B009370 | -
acyl-CoA:sn-glycerol-3-phosphate 1-O-acyltransferase | CoA + 1-acyl-sn-glycerol 3-phosphate ⇌ acyl-CoA + sn-glycerol 3-phosphate(2-) | intracellular | 2.3.1.15 | BYI23_A019080 or BYI23_A021400 | -
ATP:glycerol 3-phosphotransferase | H(+) + sn-glycerol 3-phosphate(2-) + ADP ⇌ ATP + alditol | intracellular | 2.7.1.30 | BYI23_A004100 | -
sn-glycerol-3-phosphate phosphohydrolase | H2O + sn-glycerol 3-phosphate(2-) ⇌ alditol + phosphate | intracellular | 3.1.3.21 | BYI23_A004100 | -
ATP:1,2-diacylglycerol 3-phosphotransferase | H(+) + a 1,2-diacylglycerol-3-phosphate + ADP ⇌ ATP + 1,2-diacyl-sn-glycerol | intracellular | 2.7.1.107 | BYI23_A017880 | -
1,2-diacyl-sn-glycerol 3-phosphate phosphohydrolase | 1,2-diacyl-sn-glycerol + phosphate ⇌ a 1,2-diacylglycerol-3-phosphate + H2O | intracellular | 3.1.3.4, 3.1.3.81 | BYI23_A017880 | -

Genes: BYI23_A012120, BYI23_A003950, BYI23_A020900, BYI23_B009370, BYI23_A019080, BYI23_A021400, BYI23_B006200, BYI23_B006210, BYI23_C002700, BYI23_C002710, BYI23_C005880, BYI23_C005890, BYI23_A004100, BYI23_A020160, BYI23_B006940, BYI23_A017880